One subsystem of AGORA2 Acinetobacter baumannii Naval 83, a genome-scale metabolic model of Acinetobacter baumannii Naval 83, version 2.01: 9 reactions and 8 genes.

- Fe2+ + Protoporphyrin -> 2 proton + Protoheme in the cytosol. Ferrochelatase, Cytosol, encoded by ACINNAV83_RS16195.
- Farnesyl diphosphate + Water + Protoheme -> Heme O + Diphosphate in the cytosol. Heme O synthase (EC 2.5.1.-), encoded by ACINNAV83_RS19635.
- L-Glutamate 1-semialdehyde <-> 5-Amino-4-oxopentanoate in the cytosol. glutamate-1-semialdehyde aminotransferase (EC 5.4.3.8), encoded by ACINNAV83_RS23480.
- 2 5-Amino-4-oxopentanoate -> 2 Water + proton + Porphobilinogen in the cytosol. Porphobilinogen Synthase (EC 4.2.1.24), encoded by ACINNAV83_RS13355.
- Water + 4 Porphobilinogen -> Hydroxymethylbilane + 4 Ammonium in the cytosol. Hydroxymethylbilane Synthase (EC 2.5.1.61, 4.3.1.8), encoded by ACINNAV83_RS15375.
- Hydroxymethylbilane -> Water + Uroporphyrinogen III in the cytosol. Uroporphyrinogen-Iii Synthase (EC 4.2.1.75), encoded by ACINNAV83_RS15380.
- 4 proton + Uroporphyrinogen III -> 4 Carbon dioxide + Coproporphyrinogen III in the cytosol. Uroporphyrinogen Decarboxylase (Uroporphyrinogen Iii) (EC 4.1.1.37), encoded by ACINNAV83_RS19015.
- Coproporphyrinogen III + 2 proton + O2 -> 2 Carbon dioxide + 2 Water + Protoporphyrinogen IX in the cytosol. Coproporphyrinogen Oxidase (O2 Required) (EC 1.3.3.3), encoded by ACINNAV83_RS18320.
- UroporphyrinogenI + 4 proton -> 4 Carbon dioxide + Coproporphyrinogen I in the cytosol. uroporphyrinogen decarboxylase (uroporphyrinogen I) (EC 4.1.1.37), encoded by ACINNAV83_RS19015.

Genes: ACINNAV83_RS18320, ACINNAV83_RS16195, ACINNAV83_RS23480, ACINNAV83_RS19635, ACINNAV83_RS15375, ACINNAV83_RS13355, ACINNAV83_RS15380, ACINNAV83_RS19015

Subsystem: Heme synthesis